One subsystem of blankName (saracardoso/Metabolic_Models), a genome-scale metabolic model of Homo sapiens: 49 reactions and 16 genes.

- LacCer pool + UDP-N-acetylglucosamine → H+ + lc3Cer + UDP in the Golgi apparatus. MAR08275 (EC 2.4.1.206), encoded by B3GNT5.
- lc3Cer + UDP-galactose → H+ + lc4Cer + UDP in the Golgi apparatus. MAR08276 (EC 2.4.1.-), encoded by B3GALT5. Closed in the default model.
- GDP-L-fucose + lc4Cer → GDP + H+ + type I H glycolipid in the Golgi apparatus. MAR08262 (EC 2.4.1.69), encoded by FUT1 or FUT2. Closed in the default model.
- type I H glycolipid + UDP-N-acetyl-D-galactosamine → H+ + type I A glycolipid + UDP in the Golgi apparatus. MAR08263, encoded by ABO. Closed in the default model.
- GDP-L-fucose + type I A glycolipid → fucacgalfucgalacglcgalgluside heparan sulfate + GDP + H+ in the Golgi apparatus. MAR08264 (EC 2.4.1.65), encoded by FUT5 or FUT6 or FUT3. Closed in the default model.
- type I H glycolipid + UDP-galactose → H+ + type I B glycolipid + UDP in the Golgi apparatus. MAR08267 (EC 2.4.1.40), encoded by ABO. Closed in the default model.
- GDP-L-fucose + type I B glycolipid → fucgalfucgalacglcgalgluside heparan sulfate + GDP + H+ in the Golgi apparatus. MAR08268 (EC 2.4.1.65), encoded by FUT5 or FUT6 or FUT3. Closed in the default model.
- GDP-L-fucose + type I H glycolipid → GDP + glycolipid + H+ in the Golgi apparatus. MAR08271 (EC 2.4.1.65), encoded by FUT5 or FUT6 or FUT3. Closed in the default model.
- GDP-L-fucose + type I H glycolipid → GDP + H+ + Leb Glycolipid in the Golgi apparatus. Fucosyltransferase 3 (Galactoside 3 (4)-L-Fucosyltransferase, Lewis Blood Group Included) 1 (EC 2.4.1.65), encoded by FUT3. PMID 12424536, 12493760, 1977660. Closed in the default model.
- CMP-N-acetylneuraminate + lc4Cer → acngalacglcgalgluside heparan sulfate + CMP + H+ in the Golgi apparatus. MAR08318 (EC 2.4.99.6), encoded by ST3GAL4 or ST3GAL3. Closed in the default model.
- acngalacglcgalgluside heparan sulfate + GDP-L-fucose → GDP + H+ + IV3Neu5Ac,III4Fuc-Lc4Cer in the Golgi apparatus. MAR08319, encoded by FUT3. Closed in the default model.
- lc3Cer + UDP-galactose → H+ + lactoneotetraosylceramide + UDP in the Golgi apparatus. MAR08277 (EC 2.4.1.-), encoded by B3GNT3.
- lactoneotetraosylceramide + UDP-N-acetylglucosamine → H+ + nLc5Cer + UDP in the Golgi apparatus. MAR08278 (EC 2.4.1.-), encoded by B3GNT2.
- nLc5Cer [Golgi apparatus] + UDP-galactose [Golgi apparatus] → H+ [Golgi apparatus] + nLc6Cer [cytosol] + UDP [Golgi apparatus]. MAR08279 (EC 2.4.1.-), encoded by B3GNT3. Closed in the default model.
- nLc5Cer + UDP-galactose → H+ + nLc6Cer + UDP in the Golgi apparatus. UDP-GlcNac:Betagal Beta-1, 3-N-Acetylglucosaminyltransferase 3, Golgi Apparatus, encoded by B3GNT3. PMID 10072769.
- GDP-L-fucose + nLc6Cer → GDP + H+ + VI2Fuc-nLc6 in the Golgi apparatus. MAR08291 (EC 2.4.1.69), encoded by FUT1 or FUT2. Closed in the default model.
- UDP-N-acetyl-D-galactosamine + VI2Fuc-nLc6 → acgalfucgalacglcgal14acglcgalgluside heparan sulfate + H+ + UDP in the Golgi apparatus. MAR08292 (EC 2.4.1.40), encoded by ABO. Closed in the default model.
- acgalfucgalacglcgal14acglcgalgluside heparan sulfate + UDP-galactose → galacgalfucgalacglcgal14acglcgalgluside heparan sulfate + H+ + UDP in the Golgi apparatus. MAR08293 (EC 2.4.1.-), encoded by B3GNT3. Closed in the default model.
- galacgalfucgalacglcgal14acglcgalgluside heparan sulfate + GDP-L-fucose → fucgalacgalfucgalacglcgal14acglcgalgluside heparan sulfate + GDP + H+ in the Golgi apparatus. MAR08294 (EC 2.4.1.69), encoded by FUT1 or FUT2. Closed in the default model.
- fucgalacgalfucgalacglcgal14acglcgalgluside heparan sulfate + UDP-N-acetyl-D-galactosamine → H+ + type IIIAb + UDP in the Golgi apparatus. MAR08295 (EC 2.4.1.40), encoded by ABO. Closed in the default model.
- UDP-galactose + VI2Fuc-nLc6 → galfucgalacglcgal14acglcgalgluside heparan sulfate + H+ + UDP in the Golgi apparatus. MAR08298 (EC 2.4.1.40), encoded by ABO. Closed in the default model.
- GDP-L-fucose + VI2Fuc-nLc6 → fucfucgalacglcgal14acglcgalgluside heparan sulfate + GDP + H+ in the Golgi apparatus. MAR08330 (EC 2.4.1.-), encoded by FUT9. Closed in the default model.
- fucfucgalacglcgal14acglcgalgluside heparan sulfate + GDP-L-fucose → fucfucfucgalacglcgal14acglcgalgluside heparan sulfate + GDP + H+ in the Golgi apparatus. MAR08331 (EC 2.4.1.-), encoded by FUT9. Closed in the default model.
- nLc6Cer + UDP-N-acetylglucosamine → H+ + nLc7Cer + UDP in the Golgi apparatus. MAR08305, encoded by B3GNT2.
- nLc7Cer + UDP-galactose → H+ + nLc8Cer + UDP in the Golgi apparatus. MAR08306 (EC 2.4.1.-), encoded by B3GNT3.
- GDP-L-fucose + nLc8Cer → fucgalacglc13galacglcgal14acglcgalgluside heparan sulfate + GDP + H+ in the Golgi apparatus. MAR08307 (EC 2.4.1.-), encoded by FUT9.
- fucgalacglc13galacglcgal14acglcgalgluside heparan sulfate + GDP-L-fucose → fucfucgalacglc13galacglcgal14acglcgalgluside heparan sulfate + GDP + H+ in the Golgi apparatus. MAR08308 (EC 2.4.1.-), encoded by FUT9.
- fucfucgalacglc13galacglcgal14acglcgalgluside heparan sulfate + GDP-L-fucose → fucfucfucgalacglc13galacglcgal14acglcgalgluside heparan sulfate + GDP + H+ in the Golgi apparatus. MAR08309 (EC 2.4.1.-), encoded by FUT9.
- nLc6Cer + UDP-N-acetylglucosamine → G00077 + H+ + UDP in the Golgi apparatus. MAR08316 (EC 2.4.1.150), encoded by GCNT2. Closed in the default model.
- G00077 [Golgi apparatus] + UDP-galactose [Golgi apparatus] → H+ [cytosol] + iso-nLc8Cer [cytosol] + UDP [Golgi apparatus]. MAR08317 (EC 2.4.1.-), encoded by B3GNT3. Closed in the default model.
- G00077 + UDP-galactose → H+ + UDP + I-Antigen in the Golgi apparatus. UDP-GlcNac:Betagal Beta-1, 3-N-Acetylglucosaminyltransferase 3, Golgi Apparatus, encoded by B3GNT3. PMID 10072769. Closed in the default model.
- 2 GDP-L-fucose + I-Antigen → fucfucgalacglcgalacglcgal14acglcgalgluside heparan sulfate + 2 GDP + 2 H+ in the Golgi apparatus. Galactoside 2-Alpha-L-Fucosyltransferase 1 (EC 2.4.1.69), encoded by FUT1. PMID 2118655. Closed in the default model.
- fucfucgalacglcgalacglcgal14acglcgalgluside heparan sulfate + 2 UDP-galactose → galgalfucfucgalacglcgalacglcgal14acglcgalgluside heparan sulfate + 2 H+ + 2 UDP in the Golgi apparatus. MAR08302 (EC 2.4.1.40), encoded by ABO. Closed in the default model.
- GDP-L-fucose + nLc6Cer → GDP + H+ + V3Fuc-nLc6Cer in the Golgi apparatus. MAR08332 (EC 2.4.1.-), encoded by FUT9. Closed in the default model.
- GDP-L-fucose + V3Fuc-nLc6Cer → fucfuc132galacglcgal14acglcgalgluside heparan sulfate + GDP + H+ in the Golgi apparatus. MAR08333 (EC 2.4.1.-), encoded by FUT9. Closed in the default model.
- GDP-L-fucose + nLc6Cer → GDP + H+ + III3Fuc-nLc6Cer in the Golgi apparatus. MAR08334 (EC 2.4.1.-), encoded by FUT9. Closed in the default model.
- CMP-N-acetylneuraminate + nLc6Cer → CMP + H+ + VI3NeuAc-nLc6Cer in the Golgi apparatus. MAR08337 (EC 2.4.99.10), encoded by ST3GAL6. Closed in the default model.
- GDP-L-fucose + lactoneotetraosylceramide → GDP + H+ + type II H glycolipid in the Golgi apparatus. MAR08280 (EC 2.4.1.69), encoded by FUT1 or FUT2. Closed in the default model.
- type II H glycolipid + UDP-galactose → galfuc12gal14acglcgalgluside heparan sulfate + H+ + UDP in the Golgi apparatus. MAR08281 (EC 2.4.1.40), encoded by ABO. Closed in the default model.
- type II H glycolipid + UDP-N-acetyl-D-galactosamine → acgalfuc12gal14acglcgalgluside heparan sulfate + H+ + UDP in the Golgi apparatus. MAR08284 (EC 2.4.1.40), encoded by ABO. Closed in the default model.
- acgalfuc12gal14acglcgalgluside heparan sulfate + UDP-galactose → galacgalfuc12gal14acglcgalgluside heparan sulfate + H+ + UDP in the Golgi apparatus. MAR08285 (EC 2.4.1.-), encoded by B3GNT3. Closed in the default model.
- galacgalfuc12gal14acglcgalgluside heparan sulfate + GDP-L-fucose → GDP + H+ + type III H glycolipid in the Golgi apparatus. MAR08286 (EC 2.4.1.69), encoded by FUT1 or FUT2. Closed in the default model.
- type III H glycolipid + UDP-N-acetyl-D-galactosamine → H+ + type III A glycolipid + UDP in the Golgi apparatus. MAR08288 (EC 2.4.1.40), encoded by ABO. Closed in the default model.
- GDP-L-fucose + type II H glycolipid → GDP + glycolipid + H+ in the Golgi apparatus. MAR08287 (EC 2.4.1.-), encoded by FUT9. Closed in the default model.
- GDP-L-fucose + type II H glycolipid → GDP + H+ + Ley Glycolipid in the Golgi apparatus. Alpha- (1, 3)-Fucosyltransferase (EC 2.4.1.152), encoded by FUT9. PMID 10386598. Closed in the default model.
- GDP-L-fucose + lactoneotetraosylceramide → GDP + H+ + lacto-N-fucopentaosyl-III-ceramide in the Golgi apparatus. MAR08322 (EC 2.4.1.-), encoded by FUT9. Closed in the default model.
- CMP-N-acetylneuraminate + lactoneotetraosylceramide → CMP + H+ + sialyl-3-paragloboside in the Golgi apparatus. MAR08325 (EC 2.4.99.10), encoded by ST3GAL6. Closed in the default model.
- GDP-L-fucose + sialyl-3-paragloboside → GDP + H+ + IV3NeuAc,III3Fuc-nLc4Cer in the Golgi apparatus. MAR08326 (EC 2.4.1.-), encoded by FUT9. Closed in the default model.
- CMP-N-acetylneuraminate + sialyl-3-paragloboside → 3,8-LD1 + CMP + H+ in the Golgi apparatus. MAR08327 (EC 2.4.99.-), encoded by ST8SIA5. Closed in the default model.

Genes: FUT1, FUT2, ABO, FUT5, FUT6, FUT3, B3GNT5, B3GALT5, B3GNT3, B3GNT2, FUT9, GCNT2, ST3GAL4, ST3GAL3, ST3GAL6, ST8SIA5

Subsystem: Blood group biosynthesis